# Cardiolipin Biosynthesis CL(a-13:0/a-13:0/a-25:0/a-15:0) (SMP0043735, PW044639)

Organism: Homo sapiens
Category: Disease

## Description
Cardiolipin (CL) is an important component of the inner mitochondrial membrane where it constitutes about 20% of the total lipid composition. It is essential for the optimal function of numerous enzymes that are involved in mitochondrial energy metabolism. (Wikipedia) Cardiolipin biosynthesis occurs mainly in the mitochondria, but there also exists an alternative synthesis route for CDP-diacylglycerol that takes place in the endoplasmic reticulum. This second route may supplement this pathway. All membrane-localized enzymes are coloured dark green in the image. First, dihydroxyacetone phosphate (or glycerone phosphate) from glycolysis is used by the cytosolic enzyme glycerol-3-phosphate dehydrogenase [NAD(+)] to synthesize sn-glycerol 3-phosphate. Second, the mitochondrial outer membrane enzyme glycerol-3-phosphate acyltransferase esterifies an acyl-group to the sn-1 position of sn-glycerol 3-phosphate to form 1-acyl-sn-glycerol 3-phosphate (lysophosphatidic acid or LPA). Third, the enzyme 1-acyl-sn-glycerol-3-phosphate acyltransferase converts LPA into phosphatidic acid (PA or 1,2-diacyl-sn-glycerol 3-phosphate) by esterifying an acyl-group to the sn-2 position of the glycerol backbone. PA is then transferred to the inner mitochondrial membrane to continue cardiolipin synthesis. Fourth, magnesium-dependent phosphatidate cytidylyltransferase catalyzes the conversion of PA into CDP-diacylglycerol. Fifth, CDP-diacylglycerol--glycerol-3-phosphate 3-phosphatidyltransferase synthesizes phosphatidylglycerophosphate (PGP). Sixth, phosphatidylglycerophosphatase and protein-tyrosine phosphatase dephosphorylates PGP to form phosphatidylglycerol (PG). Last, cardiolipin synthase catalyzes the synthesis of cardiolipin by transferring a phosphatidyl group from a second CDP-diacylglycerol to PG. It requires a divalent metal cation cofactor. Newly synthesized cardiolipins undergo remodeling, a process carried out by the enzyme tafazzin. A mutated tafazzin gene disrupts this post-synthetic remodeling and causes Barth syndrome (BTHS), an X-linked human disease (PMID: 16973164). BTHS patients seem to lack acyl specificity and consequently, many potential cardiolipin species can exist (PMID: 16226238).

## Proteins
Phosphatidate cytidylyltransferase 2 (CDS2, O95674); Cardiolipin synthase (CRLS1, Q9UJA2); CDP-diacylglycerol--glycerol-3-phosphate 3-phosphatidyltransferase, mitochondrial (PGS1, Q32NB8); Glycerol-3-phosphate acyltransferase 1, mitochondrial (GPAM, Q9HCL2); Glycerol-3-phosphate dehydrogenase [NAD(+)], cytoplasmic (GPD1, P21695); Phosphatidylglycerophosphatase and protein-tyrosine phosphatase 1 (PTPMT1, Q8WUK0); 1-acyl-sn-glycerol-3-phosphate acyltransferase epsilon (AGPAT5, Q9NUQ2)

## Metabolites
Anteisotridecanoyl-CoA; CDP-DG(a-13:0/a-13:0); CDP-DG(a-25:0/a-15:0); CL(a-13:0/a-13:0/a-25:0/a-15:0); Coenzyme A; Cytidine monophosphate; Cytidine triphosphate; Dihydroxyacetone phosphate; Glycerol 3-phosphate; Hydrogen Ion; LPA(a-13:0/0:0); NAD; NADH; PA(a-13:0/a-13:0); PG(a-13:0/a-13:0); PGP(a-13:0/a-13:0); Phosphate; Pyrophosphate; Water

## Reactions and transport
1. NADH + Dihydroxyacetone phosphate + Hydrogen Ion => NAD + Glycerol 3-phosphate; catalysed by Glycerol-3-phosphate dehydrogenase [NAD(+)], cytoplasmic (GPD1)
2. Anteisotridecanoyl-CoA + Glycerol 3-phosphate => Coenzyme A + LPA(a-13:0/0:0); catalysed by Glycerol-3-phosphate acyltransferase 1, mitochondrial (GPAM)
3. Anteisotridecanoyl-CoA + LPA(a-13:0/0:0) => Coenzyme A + PA(a-13:0/a-13:0); catalysed by 1-acyl-sn-glycerol-3-phosphate acyltransferase epsilon (AGPAT5)
4. Cytidine triphosphate + PA(a-13:0/a-13:0) => CDP-DG(a-13:0/a-13:0) + Pyrophosphate; catalysed by Phosphatidate cytidylyltransferase 2 (CDS2); EC 2.7.7.41
5. CDP-DG(a-13:0/a-13:0) + Glycerol 3-phosphate => Cytidine monophosphate + PGP(a-13:0/a-13:0); catalysed by CDP-diacylglycerol--glycerol-3-phosphate 3-phosphatidyltransferase, mitochondrial (PGS1); EC 2.7.8.5
6. Water + PGP(a-13:0/a-13:0) => Phosphate + PG(a-13:0/a-13:0); catalysed by Phosphatidylglycerophosphatase and protein-tyrosine phosphatase 1 (PTPMT1)
7. CDP-DG(a-25:0/a-15:0) + PG(a-13:0/a-13:0) => Cytidine monophosphate + CL(a-13:0/a-13:0/a-25:0/a-15:0); catalysed by Cardiolipin synthase (CRLS1)

## Linked pathways
Glycolysis via Dihydroxyacetone phosphate

## References
PMID 16678169, PMID 21173190, PMID 22409430, PMID 18238778, PMID 16460752, PMID 24549054, PMID 7772607, PMID 14702039, PMID 17974005